Pyrimidine metabolism in Bilophila sp. 4_1_30
Subsystem of 693988.0 (lanl/friendlyNets), a genome-scale metabolic model of Bilophila sp. 4_1_30. It holds 36 reactions and 37 genes.
The model file names no subsystems; reactions are grouped by the subsystem or pathway that their identifiers have in BiGG, VMH, KEGG or MetaCyc, so a group may be only a fragment of its pathway.

1. ATP:CMP phosphotransferase (rxn00364_c0), EC 2.7.4.14, 2.7.4.25
   ATP + CMP + H+ <-> ADP + CDP  (cytosol)
   Genes: EGW45403.1

2. ATP:CDP phosphotransferase (rxn00409_c0), EC 2.7.4.6
   ATP + CDP <-> ADP + CTP  (cytosol)
   Genes: EGW42708.1

3. 2'-Deoxyuridine 5'-triphosphate:oxydized-thioredoxin 2'-oxidoreductase (rxn05235_c0), EC 1.17.4.2
   trdrd + CTP -> trdox + H2O + dCTP  (cytosol)
   Genes: EGW43348.1 or EGW45664.1 or EGW44557.1 or EGW44558.1 or EGW44556.1

4. ATP:dCDP phosphotransferase (rxn01673_c0), EC 2.7.4.6
   dCDP + ATP <-> dCTP + ADP  (cytosol)
   Genes: EGW42708.1

5. NADPH:oxidized-thioredoxin oxidoreductase (rxn05289_c0), EC 1.6.4.5, 1.8.1.9
   NADPH + H+ + trdox <-> NADP + trdrd  (cytosol)
   Genes: EGW44160.1 or EGW42748.1 or EGW42776.1 or EGW43587.1 or EGW44285.1

6. 2'-Deoxyuridine 5'-triphosphate:oxydized-thioredoxin 2'-oxidoreductase (rxn05236_c0), EC 1.17.4.2
   UTP + trdrd -> H2O + dUTP + trdox  (cytosol)
   Genes: EGW43348.1 or EGW45664.1 or EGW44557.1 or EGW44558.1 or EGW44556.1

7. ATP:dUDP phosphotransferase (rxn01678_c0), EC 2.7.4.6
   dUDP + ATP <-> dUTP + ADP  (cytosol)
   Genes: EGW42708.1

8. dUTP nucleotidohydrolase (rxn01519_c0), EC 3.6.1.19, 3.6.1.23
   H2O + dUTP -> PPi + 2 H+ + dUMP  (cytosol)
   Genes: EGW44867.1

9. ATP:dUMP phosphotransferase (rxn01517_c0), EC 2.7.4.4, 2.7.4.9
   ATP + H+ + dUMP <-> ADP + dUDP  (cytosol)
   Genes: EGW45345.1

10. 2'-Deoxyuridine 5'-monophosphate phosphohydrolase (rxn01521_c0), EC 3.1.3.5
   H2O + dUMP -> Deoxyuridine + Phosphate  (cytosol)
   Genes: EGW43857.1 or EGW43856.1 or EGW45318.1 or EGW45347.1 or EGW45323.1 or EGW45318.1 or EGW45347.1

11. 5,10-methylenetetrahydrofolate,NADPH:dUMP C-methyltransferase (rxn04464_c0), EC 2.1.1.148
   5-10-Methylenetetrahydrofolate + dUMP + FADH2 -> FAD + H+ + Tetrahydrofolate + dTMP  (cytosol)

12. Thymidylate 5'-phosphohydrolase (rxn01145_c0), EC 3.1.3.35, 3.1.3.5
   dTMP + H2O -> Thymidine + Phosphate  (cytosol)
   Genes: EGW45318.1 or EGW45347.1 or EGW43857.1 or EGW43856.1 or EGW45323.1

13. ATP:dTMP phosphotransferase (rxn01513_c0), EC 2.7.4.12, 2.7.4.13, 2.7.4.9
   ATP + H+ + dTMP <-> ADP + dTDP  (cytosol)
   Genes: EGW45345.1

14. ATP:dTDP phosphotransferase (rxn01512_c0), EC 2.7.4.6
   ATP + dTDP <-> ADP + TTP  (cytosol)
   Genes: EGW42708.1

15. CTP diphosphohydrolase (diphosphate-forming) (rxn00367_c0), EC 3.6.1.-, 3.6.1.65, 3.6.1.8
   H2O + CTP -> PPi + CMP + 2 H+  (cytosol)
   Genes: EGW45756.1

16. ATP:2'-deoxy-5-hydroxymethylcytidine-5'-diphosphate phosphotransferase (rxn00107_c0), EC 2.7.4.6
   2'-Deoxy-5-hydroxymethylcytidine-5'-diphosphate + ATP -> 2'-Deoxy-5-hydroxymethylcytidine-5'-triphosphate + ADP  (cytosol)
   Genes: EGW42708.1

17. ATP:dCMP phosphotransferase (rxn01219_c0), EC 2.7.4.14, 2.7.4.25
   dCMP + ATP + H+ <-> ADP + dCDP  (cytosol)
   Genes: EGW45403.1

18. 2'-Deoxycytidine 5'-monophosphate phosphohydrolase (rxn01218_c0), EC 3.1.3.-, 3.1.3.5
   H2O + dCMP -> Deoxycytidine + Phosphate  (cytosol)
   Genes: EGW45318.1 or EGW45347.1 or EGW45323.1 or EGW43857.1 or EGW43856.1

19. dCMP aminohydrolase (rxn01217_c0), EC 3.5.4.12
   H2O + H+ + dCMP -> dUMP + NH3  (cytosol)
   Genes: EGW43216.1

20. (S)-Dihydroorotate amidohydrolase (rxn01465_c0), EC 3.5.2.3
   S-Dihydroorotate + H2O <-> N-Carbamoyl-L-aspartate + H+  (cytosol)
   Genes: EGW43428.1 or EGW42239.1

21. Cytidine-5'-monophosphate phosphohydrolase (rxn00363_c0), EC 3.1.3.5, 3.1.3.91
   H2O + CMP -> Cytidine + Phosphate  (cytosol)
   Genes: EGW45318.1 or EGW45347.1 or EGW45323.1 or EGW43857.1 or EGW43856.1

22. UMP:diphosphate phospho-alpha-D-ribosyltransferase (rxn00711_c0), EC 2.4.2.9
   Uracil + PRPP -> PPi + H+ + UMP  (cytosol)
   Genes: EGW43734.1 and EGW44804.1

23. Uridine 5'-monophosphate phosphohydrolase (rxn00708_c0), EC 3.1.3.5
   H2O + UMP -> Uridine + Phosphate  (cytosol)
   Genes: EGW43857.1 or EGW43856.1 or EGW45323.1 or EGW45318.1 or EGW45347.1

24. ATP:UMP phosphotransferase (rxn00119_c0), EC 2.7.4.14, 2.7.4.22, 2.7.4.4
   ATP + H+ + UMP <-> ADP + UDP  (cytosol)
   Genes: EGW44819.1

25. hydrogen-carbonate:L-glutamine amido-ligase (ADP-forming, carbamate-phosphorylating) (rxn00414_c0), EC 6.3.5.5
   H2O + 2 ATP + L-Glutamine + H2CO3 -> 2 ADP + Phosphate + L-Glutamate + 2 H+ + Carbamoylphosphate  (cytosol)
   Genes: EGW42230.1 and EGW43100.1

26. Carbamoyl-phosphate:L-aspartate carbamoyltransferase (rxn01018_c0), EC 2.1.3.2
   L-Aspartate + Carbamoylphosphate -> Phosphate + H+ + N-Carbamoyl-L-aspartate  (cytosol)
   Genes: EGW42620.1 or EGW42238.1

27. (S)-dihydroorotate:NAD+ oxidoreductase (rxn01361_c0), EC 1.3.1.14, 1.3.3.2
   NAD + S-Dihydroorotate <-> NADH + H+ + Orotate  (cytosol)
   Genes: EGW45557.1 or EGW45556.1

28. Orotidine-5'-phosphate:diphosphate phospho-alpha-D-ribosyl-transferase (rxn01362_c0), EC 2.4.2.10
   Orotate + PRPP -> PPi + H+ + Orotidylic acid  (cytosol)
   Genes: EGW45007.1

29. orotidine-5'-phosphate carboxy-lyase (UMP-forming) (rxn00710_c0), EC 4.1.1.23
   Orotidylic acid + H+ -> UMP + CO2  (cytosol)
   Genes: EGW46113.1

30. 5,6-Dihydrouracil amidohydrolase (rxn01626_c0), EC 3.5.2.2
   Hydrouracil + H2O -> 3-Ureidopropanoate + H+  (cytosol)
   Genes: EGW46101.1

31. 5,6-Dihydrothymine amidohydrolase (rxn02190_c0), EC 3.5.2.2
   Dihydrothymine + H2O -> 3-Ureidoisobutyrate + H+  (cytosol)
   Genes: EGW46101.1

32. ATP:UDP phosphotransferase (rxn00117_c0), EC 2.7.4.6
   ATP + UDP <-> ADP + UTP  (cytosol)
   Genes: EGW42708.1

33. Uridine triphosphate pyrophosphohydrolase (rxn00463_c0), EC 3.6.1.19, 3.6.1.8
   H2O + UTP -> PPi + 2 H+ + UMP  (cytosol)
   Genes: EGW45756.1

34. UTP:L-glutamine amido-ligase (ADP-forming) (rxn00412_c0), EC 6.3.4.2
   H2O + ATP + L-Glutamine + UTP -> ADP + Phosphate + L-Glutamate + CTP + 2 H+  (cytosol)
   Genes: EGW42888.1

35. UTP:ammonia ligase(ADP-forming) (rxn00410_c0), EC 6.3.4.2
   ATP + NH3 + UTP -> ADP + Phosphate + CTP + 2 H+  (cytosol)
   Genes: EGW42888.1

36. 3-hydroxypropionate:NADP+ oxidoreductase (rxn16149_c0), EC 1.1.1.-, 1.1.1.298
   Hydracrylic acid + NADP <-> NADPH + H+ + 3-Oxopropanoate  (cytosol)
   Genes: EGW45502.1

Genes: EGW45403.1, EGW42708.1, EGW45318.1, EGW45347.1, EGW45323.1, EGW43857.1, EGW43856.1, EGW43348.1, EGW45664.1, EGW44557.1, EGW44558.1, EGW44556.1, EGW46113.1, EGW43216.1, EGW45007.1, EGW43428.1, EGW42239.1, EGW45756.1, EGW43734.1, EGW44804.1, EGW42888.1, EGW42620.1, EGW42238.1, EGW42230.1, EGW43100.1, EGW45557.1, EGW45556.1, EGW45345.1, EGW46101.1, EGW44819.1, EGW44867.1, EGW44160.1, EGW42748.1, EGW42776.1, EGW43587.1, EGW44285.1, EGW45502.1